One subsystem of GCA_000024945.1 (dienerlab/2026_strain_course), a genome-scale metabolic model of an organism or community that the file does not name: 75 reactions and 5 genes.

1. Dodecanoyl-[acyl-carrier protein]:malonyl-CoA C-acyltransferase(decarboxylating, oxoacyl- and enoyl-reducing), EC 1.3.1.9
   H+ + NADH + (2E)-Dodecenoyl-[acp] -> NAD + Dodecanoyl-ACP  (cytosol)
   Genes: CP001820_1_692 or CP001820_1_699

2. dodecanoyl-[acyl-carrier-protein]:malonyl-[acyl-carrier-protein] C-acyltransferase (decarboxylating), EC 2.3.1.179, 2.3.1.41
   H+ + Dodecanoyl-ACP + Malonyl-acyl-carrierprotein- -> CO2 + 3-oxotetradecanoyl-acp + ACP  (cytosol)
   Genes: CP001820_1_698 or CP001820_1_704

3. (3R)-3-Hydroxytetradecanoyl-[acyl-carrier-protein]:NADP+ oxidoreductase, EC 1.1.1.100
   NADP + HMA <-> H+ + NADPH + 3-oxotetradecanoyl-acp  (cytosol)
   Genes: CP001820_1_701

4. (3R)-3-Hydroxybutanoyl-[acyl-carrier-protein] hydro-lyase, EC 4.2.1.59
   (R)-3-Hydroxybutanoyl-[acyl-carrier protein] -> H2O + But-2-enoyl-[acyl-carrier protein]  (cytosol)

5. Butyryl-[acyl-carrier protein]:malonyl-CoA C-acyltransferase(decarboxylating, oxoacyl- and enoyl-reducing), EC 1.3.1.9
   H+ + NADH + But-2-enoyl-[acyl-carrier protein] -> NAD + Butyryl-ACP  (cytosol)
   Genes: CP001820_1_692 or CP001820_1_699

6. butyryl-[acyl-carrier protein]:malonyl-[acyl-carrier-protein] C-acyltransferase (decarboxylating), EC 2.3.1.179, 2.3.1.41
   H+ + Butyryl-ACP + Malonyl-acyl-carrierprotein- -> CO2 + 3-Oxohexanoyl-[acp] + ACP  (cytosol)
   Genes: CP001820_1_698 or CP001820_1_704

7. (3R)-3-Hydroxyhexanoyl-[acyl-carrier-protein]:NADP+ oxidoreductase, EC 1.1.1.100
   NADP + D-3-Hydroxyhexanoyl-[acp] <-> H+ + NADPH + 3-Oxohexanoyl-[acp]  (cytosol)
   Genes: CP001820_1_701

8. 3-hydroxyacyl-[acyl-carrier-protein] dehydratase (n-C4:0), EC 4.2.1.59
   (R)-3-Hydroxyacyl-[acyl-carrier protein] <-> H2O + But-2-enoyl-[acyl-carrier protein]  (cytosol)

9. (3R)-3-Hydroxybutanoyl-[acyl-carrier-protein] hydro-lyase, EC 4.2.1.59
   D-3-Hydroxyhexanoyl-[acp] <-> H2O + (2E)-Hexenoyl-[acp]  (cytosol)

10. Hexanoyl-[acyl-carrier protein]:malonyl-CoA C-acyltransferase(decarboxylating, oxoacyl- and enoyl-reducing), EC 1.3.1.9
   H+ + NADH + (2E)-Hexenoyl-[acp] -> NAD + Hexanoyl-ACP  (cytosol)
   Genes: CP001820_1_692 or CP001820_1_699

11. hexanoyl-[acyl-carrier protein]:malonyl-[acyl-carrier-protein] C-acyltransferase (decarboxylating), EC 2.3.1.179, 2.3.1.41
   H+ + Hexanoyl-ACP + Malonyl-acyl-carrierprotein- -> CO2 + 3-oxooctanoyl-acp + ACP  (cytosol)
   Genes: CP001820_1_698 or CP001820_1_704

12. (3R)-3-Hydroxyoctanoyl-[acyl-carrier-protein]:NADP+ oxidoreductase, EC 1.1.1.100
   NADP + (R)-3-Hydroxyoctanoyl-[acyl-carrier protein] <-> H+ + NADPH + 3-oxooctanoyl-acp  (cytosol)
   Genes: CP001820_1_701

13. (3R)-3-Hydroxypalmitoyl-[acyl-carrier-protein] hydro-lyase, EC 4.2.1.59
   R-3-hydroxypalmitoyl-acyl-carrierprotein- <-> H2O + (2E)-Hexadecenoyl-[acp]  (cytosol)

14. Hexadecanoyl-[acyl-carrier protein]:malonyl-CoA C-acyltransferase(decarboxylating, oxoacyl- and enoyl-reducing), EC 1.3.1.9
   H+ + NADH + (2E)-Hexadecenoyl-[acp] -> NAD + hexadecanoyl-acp  (cytosol)
   Genes: CP001820_1_692 or CP001820_1_699

15. trans hexadecenoyl-[acp] reductase, EC 1.3.1.9
   H+ + NADH + (2E)-Hexadecenoyl-[acp] -> NAD + Palmitoyl-ACP  (cytosol)
   Genes: CP001820_1_692 or CP001820_1_699

16. 3-oxoacyl-[acyl-carrier-protein] synthase (n-C18:0), EC 2.3.1.179, 2.3.1.41
   H+ + Malonyl-acyl-carrierprotein- + Palmitoyl-ACP -> CO2 + ACP + 3-Oxooctadecanoyl-[acyl-carrier protein]  (cytosol)
   Genes: CP001820_1_704

17. 3-oxoacyl-[acyl-carrier-protein] reductase (n-C18:0), EC 1.1.1.100
   H+ + NADPH + 3-Oxooctadecanoyl-[acyl-carrier protein] <-> NADP + R-3-Hydroxyoctadecanoyl-acyl-carrierprotein-  (cytosol)
   Genes: CP001820_1_701

18. 3-hydroxyacyl-[acyl-carrier-protein] dehydratase (n-C18:0), EC 4.2.1.59
   R-3-Hydroxyoctadecanoyl-acyl-carrierprotein- -> H2O + trans-octadec-2-enoyl-[acyl-carrier protein]  (cytosol)

19. (3R)-3-Hydroxybutanoyl-[acyl-carrier-protein] hydro-lyase, EC 4.2.1.59
   (R)-3-Hydroxyoctanoyl-[acyl-carrier protein] -> H2O + (2E)-Octenoyl-[acp]  (cytosol)

20. Octanoyl-[acyl-carrier protein]:malonyl-CoA C-acyltransferase(decarboxylating, oxoacyl- and enoyl-reducing), EC 1.3.1.9
   H+ + NADH + (2E)-Octenoyl-[acp] -> NAD + Octanoyl-ACP  (cytosol)
   Genes: CP001820_1_692 or CP001820_1_699

21. Octanoyl-[acyl-carrier protein]:malonyl-[acyl-carrier-protein] C-acyltransferase (decarboxylating), EC 2.3.1.179, 2.3.1.41
   H+ + Octanoyl-ACP + Malonyl-acyl-carrierprotein- -> CO2 + 3-oxodecanoyl-acp + ACP  (cytosol)
   Genes: CP001820_1_698 or CP001820_1_704

22. (3R)-3-Hydroxydecanoyl-[acyl-carrier-protein]:NADP+ oxidoreductase, EC 1.1.1.100
   H+ + NADPH + 3-oxodecanoyl-acp -> NADP + (R)-3-Hydroxydecanoyl-[acyl-carrier protein]  (cytosol)
   Genes: CP001820_1_701

23. (3R)-3-Hydroxybutanoyl-[acyl-carrier-protein] hydro-lyase, EC 4.2.1.59
   (R)-3-Hydroxydecanoyl-[acyl-carrier protein] <-> H2O + (2E)-Decenoyl-[acp]  (cytosol)

24. Decanoyl-[acyl-carrier protein]:malonyl-CoA C-acyltransferase(decarboxylating, oxoacyl- and enoyl-reducing), EC 1.3.1.9
   H+ + NADH + (2E)-Decenoyl-[acp] -> NAD + Decanoyl-ACP  (cytosol)
   Genes: CP001820_1_692 or CP001820_1_699

25. Decanoyl-[acyl-carrier protein]:malonyl-[acyl-carrier-protein] C-acyltransferase (decarboxylating), EC 2.3.1.179, 2.3.1.41
   H+ + Decanoyl-ACP + Malonyl-acyl-carrierprotein- -> CO2 + 3-oxododecanoyl-acp + ACP  (cytosol)
   Genes: CP001820_1_698 or CP001820_1_704

26. (3R)-3-Hydroxydodecanoyl-[acyl-carrier-protein]:NADP+ oxidoreductase, EC 1.1.1.100
   NADP + D-3-Hydroxydodecanoyl-[acp] <-> H+ + NADPH + 3-oxododecanoyl-acp  (cytosol)
   Genes: CP001820_1_701

27. (3R)-3-Hydroxypalmitoyl-[acyl-carrier-protein] hydro-lyase, EC 4.2.1.59
   HMA <-> H2O + (2E)-Tetradecenoyl-[acp]  (cytosol)

28. Tetradecanoyl-[acyl-carrier protein]:malonyl-CoA C-acyltransferase(decarboxylating, oxoacyl- and enoyl-reducing), EC 1.3.1.9
   H+ + NADH + (2E)-Tetradecenoyl-[acp] -> NAD + Myristoyl-ACP  (cytosol)
   Genes: CP001820_1_692 or CP001820_1_699

29. Tetradecanoyl-[acyl-carrier protein]:malonyl-[acyl-carrier-protein] C-acyltransferase (decarboxylating), EC 2.3.1.179, 2.3.1.41
   H+ + Myristoyl-ACP + Malonyl-acyl-carrierprotein- -> CO2 + 3-oxohexadecanoyl-acp + ACP  (cytosol)
   Genes: CP001820_1_698 or CP001820_1_704

30. (3R)-3-Hydroxypalmitoyl-[acyl-carrier-protein]:NADP+ oxidoreductase, EC 1.1.1.100
   NADP + R-3-hydroxypalmitoyl-acyl-carrierprotein- <-> H+ + NADPH + 3-oxohexadecanoyl-acp  (cytosol)
   Genes: CP001820_1_701

31. (3R)-3-Hydroxybutanoyl-[acyl-carrier protein]:NADP+ oxidoreductase, EC 1.1.1.100
   NADP + (R)-3-Hydroxybutanoyl-[acyl-carrier protein] <-> H+ + NADPH + Acetoacetyl-ACP  (cytosol)
   Genes: CP001820_1_701

32. Acyl-[acyl-carrier-protein]:malonyl-[acyl-carrier-protein] C-acyltransferase (decarboxylating), EC 2.3.1.179, 2.3.1.41
   H+ + Malonyl-acyl-carrierprotein- + Acetyl-ACP -> CO2 + Acetoacetyl-ACP + ACP  (cytosol)
   Genes: CP001820_1_698 or CP001820_1_704

33. 4-methyl-3-oxo-hexanoyl-ACP:NADP+ oxidoreductase, EC 1.1.1.100
   H+ + NADPH + 4-methyl-3-oxo-hexanoyl-ACP <-> NADP + 4-methyl-3-hydroxy-hexanoyl-ACP  (cytosol)
   Genes: CP001820_1_701

34. 6-methyl-3-oxo-octanoyl-ACP:NADP+ oxidoreductase, EC 1.1.1.100
   H+ + NADPH + 6-methyl-3-oxo-octanoyl-ACP <-> NADP + 6-methyl-3-hydroxy-octanoyl-ACP  (cytosol)
   Genes: CP001820_1_701

35. 8-methyl-3-oxo-decanoyl-ACP:NADP+ oxidoreductase, EC 1.1.1.100
   H+ + NADPH + 8-methyl-3-oxo-decanoyl-ACP <-> NADP + 8-methyl-3-hydroxy-decanoyl-ACP  (cytosol)
   Genes: CP001820_1_701

36. 10-methyl-3-oxo-dodecanoyl-ACP:NADP+ oxidoreductase, EC 1.1.1.100
   H+ + NADPH + 10-methyl-3-oxo-dodecanoyl-ACP <-> NADP + 10-methyl-3-hydroxy-dodecanoyl-ACP  (cytosol)
   Genes: CP001820_1_701

37. 12-methyl-3-oxo-tetra-decanoyl-ACP:NADP+ oxidoreductase, EC 1.1.1.100
   H+ + NADPH + 12-methyl-3-oxo-tetra-decanoyl-ACP <-> NADP + 12-methyl-3-hydroxy-tetra-decanoyl-ACP  (cytosol)
   Genes: CP001820_1_701

38. 14-methyl-3-oxo-hexa-decanoyl-ACP:NADP+ oxidoreductase, EC 1.1.1.100
   H+ + NADPH + 14-methyl-3-oxo-hexa-decanoyl-ACP <-> NADP + 14-methyl-3-hydroxy-hexa-decanoyl-ACP  (cytosol)
   Genes: CP001820_1_701

39. 5-methyl-3-oxo-hexanoyl-ACP:NADP+ oxidoreductase, EC 1.1.1.100
   H+ + NADPH + 5-methyl-3-oxo-hexanoyl-ACP <-> NADP + 5-methyl-3-hydroxy-hexanoyl-ACP  (cytosol)
   Genes: CP001820_1_701

40. 7-methyl-3-oxo-octanoyl-ACP:NADP+ oxidoreductase, EC 1.1.1.100
   H+ + NADPH + 7-methyl-3-oxo-octanoyl-ACP <-> NADP + 7-methyl-3-hydroxy-octanoyl-ACP  (cytosol)
   Genes: CP001820_1_701

41. 9-methyl-3-oxo-decanoyl-ACP:NADP+ oxidoreductase, EC 1.1.1.100
   H+ + NADPH + 9-methyl-3-oxo-decanoyl-ACP <-> NADP + 9-methyl-3-hydroxy-decanoyl-ACP  (cytosol)
   Genes: CP001820_1_701

42. 11-methyl-3-oxo-dodecanoyl-ACP:NADP+ oxidoreductase, EC 1.1.1.100
   H+ + NADPH + 11-methyl-3-oxo-dodecanoyl-ACP <-> NADP + 11-methyl-3-hydroxy-dodecanoyl-ACP  (cytosol)
   Genes: CP001820_1_701

43. 13-methyl-3-oxo-tetra-decanoyl-ACP:NADP+ oxidoreductase, EC 1.1.1.100
   H+ + NADPH + 13-methyl-3-oxo-tetra-decanoyl-ACP <-> NADP + 13-methyl-3-hydroxy-tetra-decanoyl-ACP  (cytosol)
   Genes: CP001820_1_701

44. 15-methyl-3-oxo-hexa-decanoyl-ACP:NADP+ oxidoreductase, EC 1.1.1.100
   H+ + NADPH + 15-methyl-3-oxo-hexa-decanoyl-ACP <-> NADP + 15-methyl-3-hydroxy-hexa-decanoyl-ACP  (cytosol)
   Genes: CP001820_1_701

45. 4-methyl-3-oxo-pentanoyl-ACP:NADP+ oxidoreductase, EC 1.1.1.100
   H+ + NADPH + 4-methyl-3-oxo-pentanoyl-ACP <-> NADP + 4-methyl-3-hydroxy-pentanoyl-ACP  (cytosol)
   Genes: CP001820_1_701

46. 6-methyl-3-oxo-heptanoyl-ACP:NADP+ oxidoreductase, EC 1.1.1.100
   H+ + NADPH + 6-methyl-3-oxo-heptanoyl-ACP <-> NADP + 6-methyl-3-hydroxy-heptanoyl-ACP  (cytosol)
   Genes: CP001820_1_701

47. 8-methyl-3-oxo-nonanoyl-ACP:NADP+ oxidoreductase, EC 1.1.1.100
   H+ + NADPH + 8-methyl-3-oxo-nonanoyl-ACP <-> NADP + 8-methyl-3-hydroxy-nonanoyl-ACP  (cytosol)
   Genes: CP001820_1_701

48. 10-methyl-3-oxo-undecanoyl-ACP:NADP+ oxidoreductase, EC 1.1.1.100
   H+ + NADPH + 10-methyl-3-oxo-undecanoyl-ACP <-> NADP + 10-methyl-3-hydroxy-undecanoyl-ACP  (cytosol)
   Genes: CP001820_1_701

49. 12-methyl-3-oxo-tridecanoyl-ACP:NADP+ oxidoreductase, EC 1.1.1.100
   H+ + NADPH + 12-methyl-3-oxo-tridecanoyl-ACP <-> NADP + 12-methyl-3-hydroxy-tridecanoyl-ACP  (cytosol)
   Genes: CP001820_1_701

50. 14-methyl-3-oxo-pentadecanoyl-ACP:NADP+ oxidoreductase, EC 1.1.1.100
   H+ + NADPH + 14-methyl-3-oxo-pentadecanoyl-ACP <-> NADP + 14-methyl-3-hydroxy-pentadecanoyl-ACP  (cytosol)
   Genes: CP001820_1_701

51. 3-Hydroxyoctodecanoyl-ACP:NADP+ oxidoreductase, EC 1.1.1.100
   H+ + NADPH + 3-Oxooctodecanoyl-ACP <-> NADP + 3-Hydroxyoctodecanoyl-ACP  (cytosol)
   Genes: CP001820_1_701

52. acyl-[acyl-carrier-protein]:NAD+ oxidoreductase, EC 1.3.1.9
   H+ + NADH + trans-2,3-Dehydroacyl-[acyl-carrier protein] -> NAD + Acyl-[acyl-carrier protein]  (cytosol)
   Genes: CP001820_1_692 or CP001820_1_699

53. (3R)-3-Hydroxypalmitoyl-[acyl-carrier protein] hydro-lyase, EC 4.2.1.59
   R-3-hydroxypalmitoyl-acyl-carrierprotein- <-> H2O + 2-Hexadecenoyl-[acyl-carrier protein]  (cytosol)

54. rxn07579, EC 1.3.1.9
   H+ + NADH + (2E)-Octadecenoyl-[acp] -> NAD + Stearoyl-[acyl-carrier protein]  (cytosol)
   Genes: CP001820_1_692 or CP001820_1_699

55. 3-oxoacyl-[acyl-carrier-protein] synthase (n-C12:1), EC 2.3.1.179, 2.3.1.41
   H+ + Malonyl-acyl-carrierprotein- + cis-dec-3-enoyl-[acyl-carrier protein] -> CO2 + ACP + 3-oxo-cis-dodec-5-enoyl-[acyl-carrier protein]  (cytosol)
   Genes: CP001820_1_704

56. 3-oxoacyl-[acyl-carrier-protein] reductase (n-C12:1), EC 1.1.1.100
   H+ + NADPH + 3-oxo-cis-dodec-5-enoyl-[acyl-carrier protein] <-> NADP + (R)-3-hydroxy-cis-dodec-5-enoyl-[acyl-carrier protein]  (cytosol)
   Genes: CP001820_1_701

57. 3-hydroxyacyl-[acyl-carrier-protein] dehydratase (n-C12:1), EC 4.2.1.59
   (R)-3-hydroxy-cis-dodec-5-enoyl-[acyl-carrier protein] -> H2O + trans-3-cis-5-dodecenoyl-[acyl-carrier protein]  (cytosol)

58. enoyl-[acyl-carrier-protein] reductase (NADH) (n-C12:1), EC 1.3.1.9
   H+ + NADH + trans-3-cis-5-dodecenoyl-[acyl-carrier protein] <-> NAD + cis-dodec-5-enoyl-[acyl-carrier protein]  (cytosol)
   Genes: CP001820_1_692 or CP001820_1_699

59. 3-oxoacyl-[acyl-carrier-protein] synthase (n-C14:1), EC 2.3.1.179, 2.3.1.41
   H+ + Malonyl-acyl-carrierprotein- + cis-dodec-5-enoyl-[acyl-carrier protein] -> CO2 + ACP + 3-oxo-cis-myristol-7-eoyl-[acyl-carrier protein]  (cytosol)
   Genes: CP001820_1_704

60. 3-oxoacyl-[acyl-carrier-protein] reductase (n-C14:1), EC 1.1.1.100
   H+ + NADPH + 3-oxo-cis-myristol-7-eoyl-[acyl-carrier protein] <-> NADP + (R)-3-hydroxy-cis-myristol-7-eoyl-[acyl-carrier protein]  (cytosol)
   Genes: CP001820_1_701

61. 3-hydroxyacyl-[acyl-carrier-protein] dehydratase (n-C14:1), EC 4.2.1.59
   (R)-3-hydroxy-cis-myristol-7-eoyl-[acyl-carrier protein] -> H2O + trans-3-cis-7-myristoleoyl-[acyl-carrier protein]  (cytosol)

62. enoyl-[acyl-carrier-protein] reductase (NADH) (n-C14:1), EC 1.3.1.9
   H+ + NADH + trans-3-cis-7-myristoleoyl-[acyl-carrier protein] <-> NAD + Tetradecenoyl-ACP  (cytosol)
   Genes: CP001820_1_692 or CP001820_1_699

63. 3-oxoacyl-[acyl-carrier-protein] synthase (n-C16:1), EC 2.3.1.179, 2.3.1.41
   H+ + Malonyl-acyl-carrierprotein- + Tetradecenoyl-ACP -> CO2 + ACP + 3-oxo-cis-palm-9-eoyl-[acyl-carrier protein]  (cytosol)
   Genes: CP001820_1_704

64. 3-oxoacyl-[acyl-carrier-protein] reductase (n-C16:1), EC 1.1.1.100
   H+ + NADPH + 3-oxo-cis-palm-9-eoyl-[acyl-carrier protein] <-> NADP + (R)-3-hydroxy-cis-palm-9-eoyl-[acyl-carrier protein]  (cytosol)
   Genes: CP001820_1_701

65. 3-hydroxyacyl-[acyl-carrier-protein] dehydratase (n-C16:1), EC 4.2.1.59
   (R)-3-hydroxy-cis-palm-9-eoyl-[acyl-carrier protein] -> H2O + trans-3-cis-9-palmitoleoyl-[acyl-carrier protein]  (cytosol)

66. enoyl-[acyl-carrier-protein] reductase (NADH) (n-C16:1), EC 1.3.1.9
   H+ + NADH + trans-3-cis-9-palmitoleoyl-[acyl-carrier protein] <-> NAD + Hexadecenoyl-ACP  (cytosol)
   Genes: CP001820_1_692 or CP001820_1_699

67. 3-oxoacyl-[acyl-carrier-protein] synthase (n-C18:1), EC 2.3.1.179, 2.3.1.41
   H+ + Malonyl-acyl-carrierprotein- + Hexadecenoyl-ACP -> CO2 + ACP + 3-oxo-cis-vacc-11-enoyl-[acyl-carrier protein]  (cytosol)
   Genes: CP001820_1_704

68. 3-oxoacyl-[acyl-carrier-protein] reductase (n-C18:1), EC 1.1.1.100
   H+ + NADPH + 3-oxo-cis-vacc-11-enoyl-[acyl-carrier protein] <-> NADP + (R)-3-hydroxy-cis-vacc-11-enoyl-[acyl-carrier protein]  (cytosol)
   Genes: CP001820_1_701

69. 3-hydroxyacyl-[acyl-carrier-protein] dehydratase (n-C18:1), EC 4.2.1.59
   (R)-3-hydroxy-cis-vacc-11-enoyl-[acyl-carrier protein] -> H2O + trans-3-cis-11-vacceoyl-[acyl-carrier protein]  (cytosol)

70. enoyl-[acyl-carrier-protein] reductase (NADH) (n-C18:1), EC 1.3.1.9
   H+ + NADH + trans-3-cis-11-vacceoyl-[acyl-carrier protein] <-> NAD + Octadecenoyl-ACP  (cytosol)
   Genes: CP001820_1_692 or CP001820_1_699

71. b-ketoacyl synthetase (Iso-C14:0), EC 2.3.1.179, 2.3.1.41
   12 H+ + 8 NADPH + 4 Malonyl-acyl-carrierprotein- + Iso-C6:0 ACP -> 4 H2O + 4 CO2 + 8 NADP + 4 ACP + Iso-C14:0 ACP  (cytosol)
   Genes: CP001820_1_704

72. b-ketoacyl synthetase (Iso-C15:0), EC 2.3.1.179, 2.3.1.41
   12 H+ + 8 NADPH + 4 Malonyl-acyl-carrierprotein- + Iso-C7:0 ACP -> 4 H2O + 4 CO2 + 8 NADP + 4 ACP + iso-C15:0 ACP  (cytosol)
   Genes: CP001820_1_704

73. b-ketoacyl synthetase (C15:0), EC 2.3.1.179, 2.3.1.41
   15 H+ + 10 NADPH + 5 Malonyl-acyl-carrierprotein- + Fatty Acid (n-C5:0 ACP) -> 5 H2O + 5 CO2 + 10 NADP + 5 ACP + pentadecanoyl-ACP (n-C15:0ACP)  (cytosol)
   Genes: CP001820_1_704

74. b-ketoacyl synthetase (Iso-C16:0), EC 2.3.1.179, 2.3.1.41
   15 H+ + 10 NADPH + 5 Malonyl-acyl-carrierprotein- + Iso-C6:0 ACP -> 5 H2O + 5 CO2 + 10 NADP + 5 ACP + Iso-C16:0 ACP  (cytosol)
   Genes: CP001820_1_704

75. b-ketoacyl synthetase (C17:0), EC 2.3.1.179, 2.3.1.41
   18 H+ + 12 NADPH + 6 Malonyl-acyl-carrierprotein- + Fatty Acid (n-C5:0 ACP) -> 6 H2O + 6 CO2 + 12 NADP + 6 ACP + heptadecanoyl-ACP (n-C17:0ACP)  (cytosol)
   Genes: CP001820_1_704

Genes: CP001820_1_692, CP001820_1_699, CP001820_1_701, CP001820_1_698, CP001820_1_704

Subsystem: oleate biosynthesis IV (anaerobic)